Pathway: Biosynthesis of secondary metabolites - Candidatus Nanopelagicus abundans
KEGG pathway nab01110
Organism: Candidatus Nanopelagicus abundans (Prokaryotes > Bacteria > Actinomycetota > Nanopelagicus)
Projected from a reference pathway through KEGG orthologs, so not all of it need apply to this organism.
Only part of this genome's gene assignments is listed here.
Class: Pathway map

Leucine biosynthesis, 2-oxoisovalerate => 2-oxoisocaproate (module M00432, complete in this genome)
Step 1: 3-Methyl-2-oxobutanoic acid + Acetyl-CoA <=> alpha-Isopropylmalate. alpha-Isopropylmalate + CoA <=> Acetyl-CoA + 3-Methyl-2-oxobutanoic acid + H2O (R01213, EC 2.3.3.13). Catalysed by 2-isopropylmalate synthase: B1sIIB91_01545.
Step 2: alpha-Isopropylmalate <=> (2R,3S)-3-Isopropylmalate. alpha-Isopropylmalate <=> 2-Isopropylmaleate + H2O (R03968, EC 4.2.1.33). Catalysed by 3-isopropylmalate/(R)-2-methylmalate dehydratase small subunit: B1sIIB91_03835. Then: (2R,3S)-3-Isopropylmalate <=> 2-Isopropylmaleate + H2O (R04001, EC 4.2.1.33). Catalysed by 3-isopropylmalate/(R)-2-methylmalate dehydratase small subunit: B1sIIB91_03835.
Step 3: (2R,3S)-3-Isopropylmalate => 4-Methyl-2-oxopentanoate. Reaction R04426 then R01652.

Further reactions
3-Oxo-OPC8-CoA <=> OPC6-CoA. OPC6-CoA + Acetyl-CoA <=> CoA + 3-Oxo-OPC8-CoA (R07891, EC 2.3.1.16). Catalysed by acetyl-CoA acyltransferase: B1sIIB91_02295.
3-Oxo-OPC6-CoA <=> OPC4-CoA. OPC4-CoA + Acetyl-CoA <=> CoA + 3-Oxo-OPC6-CoA (R07895, EC 2.3.1.16). Catalysed by acetyl-CoA acyltransferase: B1sIIB91_02295.
3-Oxo-OPC4-CoA <=> (+)-7-Isojasmonic acid CoA. (+)-7-Isojasmonic acid CoA + Acetyl-CoA <=> CoA + 3-Oxo-OPC4-CoA (R07899, EC 2.3.1.16). Catalysed by acetyl-CoA acyltransferase: B1sIIB91_02295.
Acetyl-CoA <=> Acetoacetyl-CoA. 2 Acetyl-CoA <=> CoA + Acetoacetyl-CoA (R00238, EC 2.3.1.16). Catalysed by acetyl-CoA acyltransferase: B1sIIB91_02295.
Glycine <=> L-Serine. 5,10-Methylenetetrahydrofolate + Glycine + H2O <=> Tetrahydrofolate + L-Serine (R00945, EC 2.1.2.1). Catalysed by glycine hydroxymethyltransferase: B1sIIB91_04630.
Glycine <=> Ammonia. Glycine + Tetrahydrofolate + NAD+ <=> 5,10-Methylenetetrahydrofolate + Ammonia + CO2 + NADH + H+ (R01221, EC 1.4.1.27). Catalysed by glycine cleavage system P protein (glycine dehydrogenase): B1sIIB91_03045; dihydrolipoyl dehydrogenase: B1sIIB91_02455; glycine cleavage system H protein: B1sIIB91_03070.
GTP <=> 2,5-Diamino-6-(5-phospho-D-ribosylamino)pyrimidin-4(3H)-one. GTP + 4 H2O <=> Formate + 2,5-Diamino-6-(5-phospho-D-ribosylamino)pyrimidin-4(3H)-one + 2 Orthophosphate (R00425, EC 3.5.4.25). Catalysed by 3,4-dihydroxy 2-butanone 4-phosphate synthase / GTP cyclohydrolase II: B1sIIB91_04775.
D-Ribulose 5-phosphate <=> L-3,4-Dihydroxybutan-2-one 4-phosphate. D-Ribulose 5-phosphate <=> L-3,4-Dihydroxybutan-2-one 4-phosphate + Formate (R07281, EC 4.1.99.12). Catalysed by 3,4-dihydroxy 2-butanone 4-phosphate synthase / GTP cyclohydrolase II: B1sIIB91_04775.
Riboflavin <=> FMN. ATP + Riboflavin <=> ADP + FMN (R00549, EC 2.7.1.26). Catalysed by riboflavin kinase / FMN adenylyltransferase: B1sIIB91_04045.
FMN <=> FAD. ATP + FMN <=> Diphosphate + FAD (R00161, EC 2.7.7.2). Catalysed by riboflavin kinase / FMN adenylyltransferase: B1sIIB91_04045.
Demethylmenaquinol <=> Menaquinol. Demethylmenaquinol + S-Adenosyl-L-methionine <=> Menaquinol + S-Adenosyl-L-homocysteine (R09736, EC 2.1.1.163). Catalysed by demethylmenaquinone methyltransferase / 2-methoxy-6-polyprenyl-1,4-benzoquinol methylase: B1sIIB91_00350.
2-Methoxy-6-all-trans-polyprenyl-1,4-benzoquinol <=> 5-Methoxy-2-methyl-3-(all-trans-polyprenyl)benzene-1,4-diol. S-Adenosyl-L-methionine + 2-Methoxy-6-all-trans-polyprenyl-1,4-benzoquinol <=> S-Adenosyl-L-homocysteine + 5-Methoxy-2-methyl-3-(all-trans-polyprenyl)benzene-1,4-diol (R09737, EC 2.1.1.201). Catalysed by demethylmenaquinone methyltransferase / 2-methoxy-6-polyprenyl-1,4-benzoquinol methylase: B1sIIB91_00350.
D-Mannose 6-phosphate <=> D-Mannose 1-phosphate (R01818, EC 5.4.2.8). Catalysed by phosphomannomutase: B1sIIB91_00920.
D-Mannose 1-phosphate <=> GDP-mannose. GTP + D-Mannose 1-phosphate <=> Diphosphate + GDP-mannose (R00885, EC 2.7.7.13). Catalysed by mannose-1-phosphate guanylyltransferase: B1sIIB91_01070.
4-(Cytidine 5'-diphospho)-2-C-methyl-D-erythritol <=> 2-Phospho-4-(cytidine 5'-diphospho)-2-C-methyl-D-erythritol. 4-(Cytidine 5'-diphospho)-2-C-methyl-D-erythritol + ATP <=> 2-Phospho-4-(cytidine 5'-diphospho)-2-C-methyl-D-erythritol + ADP (R05634, EC 2.7.1.148). Catalysed by 4-diphosphocytidyl-2-C-methyl-D-erythritol kinase: B1sIIB91_05100.
LL-2,6-Diaminoheptanedioate <=> meso-2,6-Diaminoheptanedioate (R02735, EC 5.1.1.7). Catalysed by diaminopimelate epimerase: B1sIIB91_03930.
5-O-(1-Carboxyvinyl)-3-phosphoshikimate <=> Chorismate. 5-O-(1-Carboxyvinyl)-3-phosphoshikimate <=> Chorismate + Orthophosphate (R01714, EC 4.2.3.5). Catalysed by chorismate synthase: B1sIIB91_02780.
(S)-Malate <=> Oxaloacetate. (S)-Malate + NAD+ <=> Oxaloacetate + NADH + H+ (R00342, EC 1.1.1.37). Catalysed by malate dehydrogenase: B1sIIB91_00845.
Ammonia <=> L-Glutamine. ATP + L-Glutamate + Ammonia <=> ADP + Orthophosphate + L-Glutamine (R00253, EC 6.3.1.2). Catalysed by glutamine synthetase: B1sIIB91_02410.
L-Aspartate 4-semialdehyde <=> L-Homoserine. L-Homoserine + NAD+ <=> L-Aspartate 4-semialdehyde + NADH + H+ (R01773, EC 1.1.1.3). Catalysed by homoserine dehydrogenase: B1sIIB91_04670.
L-Aspartate 4-semialdehyde <=> L-Homoserine. L-Homoserine + NADP+ <=> L-Aspartate 4-semialdehyde + NADPH + H+ (R01775, EC 1.1.1.3). Catalysed by homoserine dehydrogenase: B1sIIB91_04670.
L-Homoserine <=> O-Phospho-L-homoserine. ATP + L-Homoserine <=> ADP + O-Phospho-L-homoserine (R01771, EC 2.7.1.39). Catalysed by homoserine kinase: B1sIIB91_04660.
dTDP-4-oxo-6-deoxy-D-glucose <=> dTDP-4-dehydro-beta-L-rhamnose (R06514, EC 5.1.3.13). Catalysed by dTDP-4-dehydrorhamnose 3,5-epimerase: B1sIIB91_05520.
Chorismate <=> Prephenate (R01715, EC 5.4.99.5). Catalysed by chorismate mutase: B1sIIB91_03090.
Propanoyl-CoA + Acetyl-CoA <=> 2-Methylacetoacetyl-CoA. Propanoyl-CoA + Acetyl-CoA <=> CoA + 2-Methylacetoacetyl-CoA (R00927, EC 2.3.1.16). Catalysed by acetyl-CoA acyltransferase: B1sIIB91_02295.
Phosphoenolpyruvate + Glycerone <=> Pyruvate + Glycerone phosphate (R01012, EC 2.7.1.121). Catalysed by phosphoenolpyruvate---glycerone phosphotransferase subunit DhaK: B1sIIB91_01875.
Pyruvate <=> Acetyl-CoA. Pyruvate + CoA + NAD+ <=> Acetyl-CoA + CO2 + NADH + H+ (R00209, EC 1.2.1.104). Catalysed by dihydrolipoyl dehydrogenase: B1sIIB91_02455.
2-Oxoglutarate <=> Succinyl-CoA. 2-Oxoglutarate + CoA + NAD+ <=> Succinyl-CoA + CO2 + NADH + H+ (R08549, EC 1.2.1.105). Catalysed by dihydrolipoyl dehydrogenase: B1sIIB91_02455; multifunctional 2-oxoglutarate metabolism enzyme: kgd (B1sIIB91_04805).
L-Glutamate <=> 2-Oxoglutarate. 2 L-Glutamate + NADP+ <=> L-Glutamine + 2-Oxoglutarate + NADPH + H+ (R00114, EC 1.4.1.13). Catalysed by glutamate synthase (NADPH) small chain: gltD (B1sIIB91_03400).
L-Glutamate <=> L-Glutamyl 5-phosphate. ATP + L-Glutamate <=> ADP + L-Glutamyl 5-phosphate (R00239, EC 2.7.2.11). Catalysed by glutamate 5-kinase: B1sIIB91_04250.
N-Acetyl-L-glutamate <=> N-Acetyl-L-glutamate 5-phosphate. ATP + N-Acetyl-L-glutamate <=> ADP + N-Acetyl-L-glutamate 5-phosphate (R02649, EC 2.7.2.8). Catalysed by acetylglutamate kinase: B1sIIB91_03175.
L-Serine <=> O-Phospho-L-serine. O-Phospho-L-serine + H2O <=> L-Serine + Orthophosphate (R00582, EC 3.1.3.3). Catalysed by phosphoserine phosphatase: B1sIIB91_02900.
2-Phospho-D-glycerate <=> Phosphoenolpyruvate. 2-Phospho-D-glycerate <=> Phosphoenolpyruvate + H2O (R00658, EC 4.2.1.11). Catalysed by enolase 1/2/3: B1sIIB91_05045.
2-Phospho-D-glycerate <=> 3-Phospho-D-glycerate (R01518, EC 5.4.2.11). Catalysed by 2,3-bisphosphoglycerate-dependent phosphoglycerate mutase: B1sIIB91_05350.
2-Polyprenyl-6-methoxy-1,4-benzoquinone <=> 2-Polyprenyl-3-methyl-6-methoxy-1,4-benzoquinone. 2-Polyprenyl-6-methoxy-1,4-benzoquinone + S-Adenosyl-L-methionine <=> 2-Polyprenyl-3-methyl-6-methoxy-1,4-benzoquinone + S-Adenosyl-L-homocysteine (R08774). Catalysed by demethylmenaquinone methyltransferase / 2-methoxy-6-polyprenyl-1,4-benzoquinol methylase: B1sIIB91_00350.
D-Fructose 6-phosphate <=> D-Fructose 1,6-bisphosphate. ATP + D-Fructose 6-phosphate <=> ADP + D-Fructose 1,6-bisphosphate (R00756, EC 2.7.1.11). Catalysed by 6-phosphofructokinase 2: B1sIIB91_02110.
D-Glyceraldehyde 3-phosphate <=> 3-Phospho-D-glyceroyl phosphate. D-Glyceraldehyde 3-phosphate + Orthophosphate + NAD+ <=> 3-Phospho-D-glyceroyl phosphate + NADH + H+ (R01061, EC 1.2.1.12). Catalysed by glyceraldehyde 3-phosphate dehydrogenase (phosphorylating): B1sIIB91_03305.
2-Oxoadipate <=> Glutaryl-CoA. 2-Oxoadipate + CoA + NAD+ <=> Glutaryl-CoA + CO2 + NADH + H+ (R01933, EC 1.2.1.-). Catalysed by dihydrolipoyl dehydrogenase: B1sIIB91_02455.
Isocitrate <=> Oxalosuccinate. Isocitrate + NADP+ <=> Oxalosuccinate + NADPH + H+ (R01899, EC 1.1.1.42). Catalysed by isocitrate dehydrogenase: B1sIIB91_00850.
Oxalosuccinate <=> 2-Oxoglutarate. Oxalosuccinate <=> 2-Oxoglutarate + CO2 (R00268, EC 1.1.1.42). Catalysed by isocitrate dehydrogenase: B1sIIB91_00850.
alpha-D-Glucose 6-phosphate <=> beta-D-Glucose 6-phosphate (R02739, EC 5.3.1.9). Catalysed by glucose-6-phosphate isomerase: B1sIIB91_03280.
alpha-D-Glucose 6-phosphate <=> beta-D-Fructose 6-phosphate (R02740, EC 5.3.1.9). Catalysed by glucose-6-phosphate isomerase: B1sIIB91_03280.
alpha-D-Glucose 6-phosphate <=> D-Fructose 6-phosphate (R13199, EC 5.3.1.9). Catalysed by glucose-6-phosphate isomerase: B1sIIB91_03280.
D-Glucose 6-phosphate <=> D-Fructose 6-phosphate (R00771, EC 5.3.1.9). Catalysed by glucose-6-phosphate isomerase: B1sIIB91_03280.
myo-Inositol <=> 2,4,6/3,5-Pentahydroxycyclohexanone. myo-Inositol + NAD+ <=> 2,4,6/3,5-Pentahydroxycyclohexanone + NADH + H+ (R01183, EC 1.1.1.18). Catalysed by myo-inositol 2-dehydrogenase / D-chiro-inositol 1-dehydrogenase: B1sIIB91_01405.
Succinate <=> Succinyl-CoA. ATP + Succinate + CoA <=> ADP + Orthophosphate + Succinyl-CoA (R00405, EC 6.2.1.5). Catalysed by succinyl-CoA synthetase alpha subunit: B1sIIB91_00825.
alpha-D-Glucose <=> beta-D-Glucose (R01602, EC 5.1.3.3). Catalysed by aldose 1-epimerase: B1sIIB91_05405.
Aminoimidazole ribotide <=> 5-Carboxyamino-1-(5-phospho-D-ribosyl)imidazole. ATP + Aminoimidazole ribotide + HCO3- <=> ADP + Orthophosphate + 5-Carboxyamino-1-(5-phospho-D-ribosyl)imidazole (R07404, EC 6.3.4.18). Catalysed by 5-(carboxyamino)imidazole ribonucleotide synthase: B1sIIB91_00935.
2-Octaprenyl-6-methoxy-1,4-benzoquinone <=> 2-Octaprenyl-3-methyl-6-methoxy-1,4-benzoquinone. 2-Octaprenyl-6-methoxy-1,4-benzoquinone + S-Adenosyl-L-methionine <=> 2-Octaprenyl-3-methyl-6-methoxy-1,4-benzoquinone + S-Adenosyl-L-homocysteine (R04990). Catalysed by demethylmenaquinone methyltransferase / 2-methoxy-6-polyprenyl-1,4-benzoquinol methylase: B1sIIB91_00350.
Enzyme N6-(dihydrolipoyl)lysine + NAD+ <=> Enzyme N6-(lipoyl)lysine + NADH + H+ (R07618, EC 1.8.1.4). Catalysed by dihydrolipoyl dehydrogenase: B1sIIB91_02455.

Modules complete in this genome
Leucine biosynthesis, 2-oxoisovalerate => 2-oxoisocaproate (M00432)
